Biosynthesis of unsaturated fatty acids in Rhodotorula toruloides NP11
Subsystem of Rhodosporidium toruloides-GEM_v1.3.0 (ranaabarghout/kinGEMs), a genome-scale metabolic model of Rhodotorula toruloides NP11. It holds 69 reactions and 10 genes.
The model file names no subsystems; reactions are grouped by the subsystem or pathway that their identifiers have in BiGG, VMH, KEGG or MetaCyc, so a group may be only a fragment of its pathway.

- 3-oxooctadecanoyl-CoA + CoA -> acetyl-CoA + palmitoyl-CoA in the peroxisome. acetyl-CoA C-acyltransferase (palmitoyl-CoA) (EC 2.3.1.16), encoded by RHTO_00300 or RHTO_02848 or RHTO_07118. Included by getModelFromHomology
- oxygen + palmitoyl-CoA -> hexadec-2-enoyl-CoA + hydrogen peroxide in the peroxisome. acyl-CoA oxidase (hexadecanoyl-CoA) (EC 1.3.3.6), encoded by RHTO_03890. Included by getModelFromHomology
- 3-oxohexacosanoyl-CoA + CoA -> acetyl-CoA + tetracosanoyl-CoA in the peroxisome. acetyl-CoA C-acyltransferase (tetracosanoyl-CoA) (EC 2.3.1.16), encoded by RHTO_00300 or RHTO_02848 or RHTO_07118. Included by getModelFromHomology
- oxygen + tetracosanoyl-CoA -> hydrogen peroxide + trans-tetracos-2-enoyl-CoA in the peroxisome. acyl-CoA oxidase (tetracosanoyl-CoA) (EC 1.3.3.6), encoded by RHTO_03890. Included by getModelFromHomology
- 3-oxopalmitoyl-CoA + CoA -> acetyl-CoA + myristoyl-CoA in the peroxisome. acetyl-CoA C-acyltransferase (myristoyl-CoA) (EC 2.3.1.16), encoded by RHTO_00300 or RHTO_02848 or RHTO_07118. Included by getModelFromHomology
- myristoyl-CoA + oxygen -> hydrogen peroxide + trans-tetradec-2-enoyl-CoA in the peroxisome. acyl-CoA oxidase (tetradecanoyl-CoA) (EC 1.3.3.6), encoded by RHTO_03890. Included by getModelFromHomology
- 3-oxotetradecanoyl-CoA + CoA -> acetyl-CoA + lauroyl-CoA in the peroxisome. acetyl-CoA C-acyltransferase (lauroyl-CoA) (EC 2.3.1.16), encoded by RHTO_00300 or RHTO_02848 or RHTO_07118. Included by getModelFromHomology
- lauroyl-CoA + oxygen -> hydrogen peroxide + trans-dodec-2-enoyl-CoA in the peroxisome. acyl-CoA oxidase (dodecanoyl-CoA) (EC 1.3.3.6), encoded by RHTO_03890. Included by getModelFromHomology
- 3-oxodecanoyl-CoA + CoA -> acetyl-CoA + octanoyl-CoA in the peroxisome. acetyl-CoA C-acyltransferase (octanoyl-CoA) (EC 2.3.1.16), encoded by RHTO_00300 or RHTO_02848 or RHTO_07118. Included by getModelFromHomology
- octanoyl-CoA + oxygen -> hydrogen peroxide + trans-oct-2-enoyl-CoA in the peroxisome. acyl-CoA oxidase (octanoyl-CoA) (EC 1.3.3.6), encoded by RHTO_03890. Included by getModelFromHomology
- 3-oxolauroyl-CoA + CoA -> acetyl-CoA + decanoyl-CoA in the peroxisome. acetyl-CoA C-acyltransferase (decanoyl-CoA) (EC 2.3.1.16), encoded by RHTO_00300 or RHTO_02848 or RHTO_07118. Included by getModelFromHomology
- decanoyl-CoA + oxygen -> hydrogen peroxide + trans-dec-2-enoyl-CoA in the peroxisome. acyl-CoA oxidase (decanoyl-CoA) (EC 1.3.3.6), encoded by RHTO_03890. Included by getModelFromHomology
- decanoyl-CoA + H2O -> CoA + decanoate + H+ in the peroxisome. peroxisomal acyl-CoA thioesterase (EC 3.1.2.2), encoded by RHTO_01116. Identified from homology, manual curation
- hexacosanoyl-CoA + oxygen -> hydrogen peroxide + trans-hexacos-2-enoyl-CoA in the peroxisome. acyl-CoA oxidase (hexacosanoyl-CoA) (EC 1.3.3.6), encoded by RHTO_03890. Included by getModelFromHomology
- lauroyl-CoA + malonyl-CoA + H+ -> CO2 + CoA + 3-oxotetradecanoyl-CoA in the endoplasmic reticulum membrane. elongase I (3-oxotetradecanoyl-CoA) (EC 2.3.1.199), encoded by RHTO_02657. Included by getModelFromHomology
- H+ + 3-oxotetradecanoyl-CoA + NADPH -> NADP(+) + (S)-3-hydroxytetradecanoyl-CoA in the endoplasmic reticulum membrane. B-ketoacyl-CoA reductase ((S)-3-hydroxytetradecanoyl-CoA) (EC 1.1.1.330), encoded by RHTO_05562. Included by getModelFromHomology
- (S)-3-hydroxytetradecanoyl-CoA -> H2O + trans-tetradec-2-enoyl-CoA in the endoplasmic reticulum membrane. B-hydroxyacyl-CoA dehydratase (trans-tetradec-2-enoyl-CoA) (EC 4.2.1.134), encoded by RHTO_03657. Included by getModelFromHomology
- H+ + NADPH + trans-tetradec-2-enoyl-CoA -> myristoyl-CoA + NADP(+) in the endoplasmic reticulum membrane. trans-2-enoyl-CoA reductase (n-C14:0CoA) (EC 1.3.1.93), encoded by RHTO_05958. Included by getModelFromHomology
- malonyl-CoA + H+ + myristoyl-CoA -> CO2 + CoA + 3-oxopalmitoyl-CoA in the endoplasmic reticulum membrane. elongase I (3-oxopalmitoyl-CoA) (EC 2.3.1.199), encoded by RHTO_02657. Included by getModelFromHomology
- H+ + 3-oxopalmitoyl-CoA + NADPH -> NADP(+) + (S)-3-hydroxypalmitoyl-CoA in the endoplasmic reticulum membrane. B-ketoacyl-CoA reductase ((S)-3-hydroxypalmitoyl-CoA) (EC 1.1.1.330), encoded by RHTO_05562. Included by getModelFromHomology
- (S)-3-hydroxypalmitoyl-CoA -> H2O + trans-hexadec-2-enoyl-CoA in the endoplasmic reticulum membrane. B-hydroxyacyl-CoA dehydratase (trans-hexadec-2-enoyl-CoA) (EC 4.2.1.134), encoded by RHTO_03657. Included by getModelFromHomology
- H+ + NADPH + trans-hexadec-2-enoyl-CoA -> palmitoyl-CoA + NADP(+) in the endoplasmic reticulum membrane. trans-2-enoyl-CoA reductase (n-C16:0CoA) (EC 1.3.1.93), encoded by RHTO_05958. Included by getModelFromHomology
- malonyl-CoA + H+ + palmitoyl-CoA -> CO2 + CoA + 3-oxooctadecanoyl-CoA in the endoplasmic reticulum membrane. elongase II (3-oxooctadecanoyl-CoA) (EC 2.3.1.199), encoded by RHTO_02657. Included by getModelFromHomology
- H+ + 3-oxooctadecanoyl-CoA + NADPH -> NADP(+) + 3-hydroxyoctadecanoyl-CoA in the endoplasmic reticulum membrane. B-ketoacyl-CoA reductase (3-hydroxyoctadecanoyl-CoA) (EC 1.1.1.330), encoded by RHTO_05562. Included by getModelFromHomology
- 3-hydroxyoctadecanoyl-CoA -> H2O + trans-octadec-2-enoyl-CoA in the endoplasmic reticulum membrane. B-hydroxyacyl-CoA dehydratase (trans-octadec-2-enoyl-CoA) (EC 4.2.1.134), encoded by RHTO_03657. Included by getModelFromHomology
- H+ + NADPH + trans-octadec-2-enoyl-CoA -> stearoyl-CoA + NADP(+) in the endoplasmic reticulum membrane. trans-2-enoyl-CoA reductase (n-C18:0CoA) (EC 1.3.1.93), encoded by RHTO_05958. Included by getModelFromHomology
- malonyl-CoA + H+ + stearoyl-CoA -> CO2 + CoA + 3-oxoicosanoyl-CoA in the endoplasmic reticulum membrane. elongase II or III (3-oxoicosanoyl-CoA) (EC 2.3.1.199), encoded by RHTO_02657. Included by getModelFromHomology
- H+ + 3-oxoicosanoyl-CoA + NADPH -> NADP(+) + 3-hydroxyicosanoyl-CoA in the endoplasmic reticulum membrane. B-ketoacyl-CoA reductase (3-hydroxyicosanoyl-CoA) (EC 1.1.1.330), encoded by RHTO_05562. Included by getModelFromHomology
- 3-hydroxyicosanoyl-CoA -> H2O + trans-icos-2-enoyl-CoA in the endoplasmic reticulum membrane. B-hydroxyacyl-CoA dehydratase (trans-icos-2-enoyl-CoA) (EC 4.2.1.134), encoded by RHTO_03657. Included by getModelFromHomology
- H+ + NADPH + trans-icos-2-enoyl-CoA -> icosanoyl-CoA + NADP(+) in the endoplasmic reticulum membrane. trans-2-enoyl-CoA reductase (n-C20:0CoA) (EC 1.3.1.93), encoded by RHTO_05958. Included by getModelFromHomology
- malonyl-CoA + H+ + icosanoyl-CoA -> CO2 + CoA + 3-oxodocosanoyl-CoA in the endoplasmic reticulum membrane. elongase II or III (3-oxodocosanoyl-CoA) (EC 2.3.1.199), encoded by RHTO_02657. Included by getModelFromHomology
- H+ + 3-oxodocosanoyl-CoA + NADPH -> NADP(+) + 3-hydroxydocosanoyl-CoA in the endoplasmic reticulum membrane. B-ketoacyl-CoA reductase (3-hydroxydocosanoyl-CoA) (EC 1.1.1.330), encoded by RHTO_05562. Included by getModelFromHomology
- 3-hydroxydocosanoyl-CoA -> H2O + trans-docos-2-enoyl-CoA in the endoplasmic reticulum membrane. B-hydroxyacyl-CoA dehydratase (trans-docos-2-enoyl-CoA) (EC 4.2.1.134), encoded by RHTO_03657. Included by getModelFromHomology
- H+ + NADPH + trans-docos-2-enoyl-CoA -> docosanoyl-CoA + NADP(+) in the endoplasmic reticulum membrane. trans-2-enoyl-CoA reductase (n-C22:0CoA) (EC 1.3.1.93), encoded by RHTO_05958. Included by getModelFromHomology
- malonyl-CoA + H+ + docosanoyl-CoA -> CO2 + CoA + 3-oxotetracosanoyl-CoA in the endoplasmic reticulum membrane. elongase II or III (3-oxotetracosanoyl-CoA) (EC 2.3.1.199), encoded by RHTO_02657. Included by getModelFromHomology
- H+ + 3-oxotetracosanoyl-CoA + NADPH -> NADP(+) + 3-hydroxytetracosanoyl-CoA in the endoplasmic reticulum membrane. B-ketoacyl-CoA reductase (3-hydroxytetracosanoyl-CoA) (EC 1.1.1.330), encoded by RHTO_05562. Included by getModelFromHomology
- 3-hydroxytetracosanoyl-CoA -> H2O + trans-tetracos-2-enoyl-CoA in the endoplasmic reticulum membrane. B-hydroxyacyl-CoA dehydratase (trans-tetracos-2-enoyl-CoA) (EC 4.2.1.134), encoded by RHTO_03657. Included by getModelFromHomology
- H+ + NADPH + trans-tetracos-2-enoyl-CoA -> tetracosanoyl-CoA + NADP(+) in the endoplasmic reticulum membrane. trans-2-enoyl-CoA reductase (n-C24:0CoA) (EC 1.3.1.93), encoded by RHTO_05958. Included by getModelFromHomology
- malonyl-CoA + H+ + tetracosanoyl-CoA -> CO2 + CoA + 3-oxohexacosanoyl-CoA in the endoplasmic reticulum membrane. elongase III (3-oxohexacosanoyl-CoA) (EC 2.3.1.199), encoded by RHTO_02657. Included by getModelFromHomology
- H+ + 3-oxohexacosanoyl-CoA + NADPH -> NADP(+) + (S)-3-hydroxyhexacosanoyl-CoA in the endoplasmic reticulum membrane. B-ketoacyl-CoA reductase ((S)-3-hydroxyhexacosanoyl-CoA) (EC 1.1.1.330), encoded by RHTO_05562. Included by getModelFromHomology
- (S)-3-hydroxyhexacosanoyl-CoA -> H2O + trans-hexacos-2-enoyl-CoA in the endoplasmic reticulum membrane. B-hydroxyacyl-CoA dehydratase (trans-hexacos-2-enoyl-CoA) (EC 4.2.1.134), encoded by RHTO_03657. Included by getModelFromHomology
- H+ + NADPH + trans-hexacos-2-enoyl-CoA -> NADP(+) + hexacosanoyl-CoA in the endoplasmic reticulum membrane. trans-2-enoyl-CoA reductase (n-C26:0CoA) (EC 1.3.1.93), encoded by RHTO_05958. Included by getModelFromHomology
- H+ + stearoyl-CoA + oxygen + NADH -> 2 H2O + NAD + oleoyl-CoA in the endoplasmic reticulum membrane. stearoyl-CoA desaturase (n-C18:0CoA -> n-C18:1CoA), ER membrane (EC 1.14.19.1), encoded by RHTO_03911. Included by getModelFromHomology
- H+ + palmitoyl-CoA + oxygen + NADH -> 2 H2O + palmitoleoyl-CoA(4-) + NAD in the endoplasmic reticulum membrane. palmitoyl-CoA desaturase (n-C16:0CoA -> n-C16:1CoA), ER membrane (EC 1.14.19.1), encoded by RHTO_03911. Included by getModelFromHomology
- oxygen + palmitoleoyl-CoA(4-) -> hydrogen peroxide + trans-2,cis-9-hexadecadienoyl-CoA in the peroxisome. acyl-CoA oxidase (palmitoleoyl-CoA) (EC 1.3.3.6), encoded by RHTO_03890. Included by getModelFromHomology
- oleoyl-CoA + oxygen -> hydrogen peroxide + trans-2,cis-9-octadecadienoyl-CoA in the peroxisome. acyl-CoA oxidase (oleoyl-CoA) (EC 1.3.3.6), encoded by RHTO_03890. Included by getModelFromHomology
- CoA + acetoacetyl-CoA -> 2 acetyl-CoA in the peroxisome. acetyl-CoA C-acyltransferase (acetyl-CoA) (EC 2.3.1.16), encoded by RHTO_00300 or RHTO_02848 or RHTO_07118. Included by getModelFromHomology
- CoA + 3-oxohexanoyl-CoA -> acetyl-CoA + butanoyl-CoA in the peroxisome. acetyl-CoA C-acyltransferase (butanoyl-CoA) (EC 2.3.1.16), encoded by RHTO_00300 or RHTO_02848 or RHTO_07118. Included by getModelFromHomology
- H2O + butanoyl-CoA -> CoA + H+ + butyrate in the peroxisome. peroxisomal acyl-CoA thioesterase (4:0) (EC 3.1.2.2), encoded by RHTO_01116. Identified from homology, manual curation
- oxygen + butanoyl-CoA -> hydrogen peroxide + but-2-enoyl-CoA in the peroxisome. acyl-CoA oxidase (butanoyl-CoA) (EC 1.3.3.6), encoded by RHTO_03890. Included by getModelFromHomology
- CoA + 3-oxooctanoyl-CoA -> acetyl-CoA + hexanoyl-CoA in the peroxisome. acetyl-CoA C-acyltransferase (hexanoyl-CoA) (EC 2.3.1.16), encoded by RHTO_00300 or RHTO_02848 or RHTO_07118. Included by getModelFromHomology
- H2O + hexanoyl-CoA -> CoA + H+ + hexanoate in the peroxisome. peroxisomal acyl-CoA thioesterase (6:0) (EC 3.1.2.2), encoded by RHTO_01116. Identified from homology, manual curation
- oxygen + hexanoyl-CoA -> hydrogen peroxide + trans-hex-2-enoyl-CoA in the peroxisome. acyl-CoA oxidase (hexanoyl-CoA) (EC 1.3.3.6), encoded by RHTO_03890. Included by getModelFromHomology
- CoA + 3-oxoicosanoyl-CoA -> acetyl-CoA + stearoyl-CoA in the peroxisome. acetyl-CoA C-acyltransferase (stearoyl-CoA) (EC 2.3.1.16), encoded by RHTO_00300 or RHTO_02848 or RHTO_07118. Included by getModelFromHomology
- oxygen + stearoyl-CoA -> hydrogen peroxide + trans-octadec-2-enoyl-CoA in the peroxisome. acyl-CoA oxidase (octadecanoyl-CoA) (EC 1.3.3.6), encoded by RHTO_03890. Included by getModelFromHomology
- CoA + 3-oxodocosanoyl-CoA -> acetyl-CoA + icosanoyl-CoA in the peroxisome. acetyl-CoA C-acyltransferase (icosanoyl-CoA) (EC 2.3.1.16), encoded by RHTO_00300 or RHTO_02848 or RHTO_07118. Included by getModelFromHomology
- oxygen + icosanoyl-CoA -> hydrogen peroxide + trans-icos-2-enoyl-CoA in the peroxisome. acyl-CoA oxidase (icosanoyl-CoA) (EC 1.3.3.6), encoded by RHTO_03890. Included by getModelFromHomology
- CoA + 3-oxotetracosanoyl-CoA -> acetyl-CoA + docosanoyl-CoA in the peroxisome. acetyl-CoA C-acyltransferase (docosanoyl-CoA) (EC 2.3.1.16), encoded by RHTO_00300 or RHTO_02848 or RHTO_07118. Included by getModelFromHomology
- oxygen + docosanoyl-CoA -> hydrogen peroxide + trans-docos-2-enoyl-CoA in the peroxisome. acyl-CoA oxidase (docosanoyl-CoA) (EC 1.3.3.6), encoded by RHTO_03890. Included by getModelFromHomology
- CoA + 3-oxo-cis-hexadec-9-enoyl-CoA -> acetyl-CoA + cis-tetradec-7-enoyl-CoA in the peroxisome. acetyl-CoA C-acyltransferase (cis-tetradec-7-enoyl-CoA) (EC 2.3.1.16), encoded by RHTO_00300 or RHTO_02848 or RHTO_07118. Included by getModelFromHomology
- oxygen + cis-tetradec-7-enoyl-CoA -> hydrogen peroxide + trans-2,cis-7-tetradecadienoyl-CoA in the peroxisome. acyl-CoA oxidase (cis-tetradec-7-enoyl-CoA) (EC 1.3.3.6), encoded by RHTO_03890. Included by getModelFromHomology
- CoA + 3-oxo-cis-tetradec-7-enoyl-CoA -> acetyl-CoA + cis-dodec-5-enoyl-CoA in the peroxisome. acetyl-CoA C-acyltransferase (cis-dodec-5-enoyl-CoA) (EC 2.3.1.16), encoded by RHTO_00300 or RHTO_02848 or RHTO_07118. Included by getModelFromHomology
- oxygen + cis-dodec-5-enoyl-CoA -> hydrogen peroxide + trans-2,cis-5-dodecadienoyl-CoA in the peroxisome. acyl-CoA oxidase (cis-dodec-5-enoyl-CoA) (EC 1.3.3.6), encoded by RHTO_03890. Included by getModelFromHomology
- CoA + 3-oxo-cis-dodec-5-enoyl-CoA -> acetyl-CoA + cis-dec-3-enoyl-CoA in the peroxisome. acetyl-CoA C-acyltransferase (cis-dec-3-enoyl-CoA) (EC 2.3.1.16), encoded by RHTO_00300 or RHTO_02848 or RHTO_07118. Included by getModelFromHomology
- CoA + 3-oxo-cis-octadec-9-enoyl-CoA -> acetyl-CoA + cis-hexadec-7-enoyl-CoA in the peroxisome. acetyl-CoA C-acyltransferase (cis-hexadec-7-enoyl-CoA) (EC 2.3.1.16), encoded by RHTO_00300 or RHTO_02848 or RHTO_07118. Included by getModelFromHomology
- oxygen + cis-hexadec-7-enoyl-CoA -> hydrogen peroxide + trans-2,cis-7-hexadecadienoyl-CoA in the peroxisome. acyl-CoA oxidase (cis-hexadec-7-enoyl-CoA) (EC 1.3.3.6), encoded by RHTO_03890. Included by getModelFromHomology
- CoA + 3-oxo-cis-hexadec-7-enoyl-CoA -> acetyl-CoA + cis-tetradec-5-enoyl-CoA in the peroxisome. acetyl-CoA C-acyltransferase (cis-tetradec-5-enoyl-CoA) (EC 2.3.1.16), encoded by RHTO_00300 or RHTO_02848 or RHTO_07118. Included by getModelFromHomology
- oxygen + cis-tetradec-5-enoyl-CoA -> hydrogen peroxide + trans-2,cis-5-tetradecadienoyl-CoA in the peroxisome. acyl-CoA oxidase (cis-tetradec-5-enoyl-CoA) (EC 1.3.3.6), encoded by RHTO_03890. Included by getModelFromHomology
- CoA + 3-oxo-cis-tetradec-5-enoyl-CoA -> acetyl-CoA + cis-dodec-3-enoyl-CoA in the peroxisome. acetyl-CoA C-acyltransferase (cis-dodec-3-enoyl-CoA) (EC 2.3.1.16), encoded by RHTO_00300 or RHTO_02848 or RHTO_07118. Included by getModelFromHomology